Valine, leucine and isoleucine biosynthesis in an organism or community that the file does not name
Subsystem of S56_minglc_871_04-11-2021 (andreas-wagner-uzh/community-assembly-2022), a genome-scale metabolic model of an organism or community that the file does not name. It holds 3 reactions.
The model file names no subsystems; reactions are grouped by the subsystem or pathway that their identifiers have in BiGG, VMH, KEGG or MetaCyc, so a group may be only a fragment of its pathway.

1. (R)-2,3-Dihydroxy-3-methylpentanoate:NADP+ oxidoreductase (R05068)
   NADP + 23dhmp ⇌ NADPH + H+ + (R)-3-Hydroxy-3-methyl-2-oxopentanoate  (cytosol)

2. (S)-2-Aceto-2-hydroxybutanoate:NADP+ oxidoreductase (isomerizing) (R05069)
   2ahbut ⇌ (R)-3-Hydroxy-3-methyl-2-oxopentanoate  (cytosol)

3. (R)-2,3-Dihydroxy-3-methylbutanoate:NADP+ oxidoreductase (R04440)
   NADP + 23dhmb ⇌ NADPH + H+ + 2-Oxo-3-hydroxyisovalerate  (cytosol)